BPE_RA3 (Devlin-Moyer/macaw): Limonene and pinene degradation
Organism: an organism or community that the file does not name
7 reactions and 25 genes.

1. Aldehyde:NAD+ oxidoreductase, EC 1.2.1.3
   H2O + NAD+ + Perillyl aldehyde -> NADH + H+ + Perillic acid  (system)
   Genes: BP2157 or BP0465 or BP0919

2. monoterpene epsilon-lactone hydrolase, EC 3.1.1.83
   H2O + (4R,7R)-4-Isopropenyl-7-methyl-2-oxo-oxepanone -> (3R)-6-Hydroxy-3-isopropenyl-heptanoate  (system)
   Genes: BP0144 or BP2097 or BP0285

3. isopropenylmethyloxepan-2-one lactonohydrolase, EC 3.1.1.83
   H2O + (3S,6R)-6-Isopropenyl-3-methyl-2-oxo-oxepanone -> (5R)-6-Hydroxy-5-isopropenyl-2-methylhexanoate  (system)
   Genes: BP0144 or BP2097 or BP0285

4. 4-isopropenyl-7-methyloxepan-2-one lactonohydrolase, EC 3.1.1.83
   H2O + (4S,7R)-4-Isopropenyl-7-methyl-2-oxo-oxepanone -> (3S)-6-Hydroxy-3-isopropenyl-heptanoate  (system)
   Genes: BP0144 or BP2097 or BP0285

5. monoterpene epsilon-lactone hydrolase, EC 3.1.1.83
   H2O + (3S,6S)-6-Isopropenyl-3-methyl-2-oxo-oxepanone -> (5S)-6-Hydroxy-5-isopropenyl-2-methylhexanoate  (system)
   Genes: BP0144 or BP2097 or BP0285

6. 3-hydroxy-2,6-dimethyl-5-methylene-heptanoyl-CoA hydro-lyase, EC 4.2.1.17
   H2O + cis-2-Methyl-5-isopropylhexa-2,5-dienoyl-CoA -> 3-Hydroxy-2,6-dimethyl-5-methylene-heptanoyl-CoA  (system)
   Genes: BP0627 or BP3277 or BP0635 or BP3706 or BP0029 or BP1782 or BP2093 or BP3844 or BP0662 or BP0417 or BP0145 or BP3305 or BP1446 or BP0309 or BP3304 or BP2063 or BP3848 or BP0534 or BP2550

7. trans-2-Methyl-5-isopropylhexa-2,5-dienoyl-CoA hydro-lyase, EC 4.2.1.17
   H2O + trans-2-Methyl-5-isopropylhexa-2,5-dienoyl-CoA -> 3-Hydroxy-2,6-dimethyl-5-methylene-heptanoyl-CoA  (system)
   Genes: BP0627 or BP3277 or BP0635 or BP3706 or BP0029 or BP1782 or BP2093 or BP3844 or BP0662 or BP0417 or BP0145 or BP3305 or BP1446 or BP0309 or BP3304 or BP2063 or BP3848 or BP0534 or BP2550

Genes: BP2157, BP0465, BP0919, BP0144, BP2097, BP0285, BP0627, BP3277, BP0635, BP3706, BP0029, BP1782, BP2093, BP3844, BP0662, BP0417, BP0145, BP3305, BP1446, BP0309, BP3304, BP2063, BP3848, BP0534, BP2550